Pyruvate metabolism in an organism or community that the file does not name
Subsystem of 867 (emmaatlls/git_repository_emma), a genome-scale metabolic model of an organism or community that the file does not name. It holds 10 reactions and 7 genes.
The model file names no subsystems; reactions are grouped by the subsystem or pathway that their identifiers have in BiGG, VMH, KEGG or MetaCyc, so a group may be only a fragment of its pathway.

1. AADb
   Acetate + ATP <=> Acetyl-adenylate + Diphosphate  (cytosol)
   Genes: NKCLLO_00932

2. AADa
   Acetyl-adenylate + Coenzyme A <=> Acetyl-CoA + AMP  (cytosol)
   Genes: NKCLLO_00932

3. Phosphotransacetylase (PTAr), EC 2.3.1.8
   Acetyl-CoA + Phosphate <=> Acetyl phosphate + Coenzyme A  (cytosol)
   Genes: NKCLLO_00154
   Rhea 19521, 19522; KEGG R00230; MetaNetX MNXR103319

4. Acetate kinase (ACKr), EC 2.7.2.1, 2.7.2.15
   Acetate + ATP <=> Acetyl phosphate + ADP  (cytosol)
   Genes: NKCLLO_00155
   Rhea 11352, 11353; KEGG R00315; MetaNetX MNXR95269

5. Acetyl-CoA synthetase (ACS), EC 6.2.1.1
   Acetate + ATP + Coenzyme A => Acetyl-CoA + AMP + Diphosphate  (cytosol)
   Genes: NKCLLO_00932
   Rhea 23176, 23177; KEGG R00235; MetaNetX MNXR95413

6. Aldose reductase (acetol) (ALR3)
   Acetol cytosol + H+ + Nicotinamide adenine dinucleotide phosphate - reduced => (S)-Propane-1,2-diol + Nicotinamide adenine dinucleotide phosphate  (cytosol)
   MetaNetX MNXR95789

7. (S)-Malate:(acceptor) oxidoreductase (DMALRED), EC 1.1.5.4
   Flavin adenine dinucleotide oxidized + L-Malate => Flavin adenine dinucleotide reduced + Oxaloacetate  (cytosol)
   Genes: NKCLLO_04377
   Rhea 31291, 31292; KEGG R01257; MetaNetX MNXR97508

8. D-lactate dehydrogenase (LDH_D), EC 1.1.1.28
   D-Lactate + Nicotinamide adenine dinucleotide <=> H+ + Nicotinamide adenine dinucleotide - reduced + Pyruvate  (cytosol)
   Genes: NKCLLO_03958
   Rhea 16369, 16370; KEGG R00704; MetaNetX MNXR101037

9. Sodium transport out via ABC system (NAabcO), EC 3.6.3.15, 3.6.3.7
   ATP [cytosol] + H2O [cytosol] + Sodium [cytosol] => ADP [cytosol] + H+ [cytosol] + Sodium [extracellular space] + Phosphate [cytosol]
   Genes: NKCLLO_01893
   Rhea 14633, 14634; MetaNetX MNXR101802

10. PANO
   H2O + Methylglyoxal + Nicotinamide adenine dinucleotide => 2 H+ + Nicotinamide adenine dinucleotide - reduced + Pyruvate  (cytosol)
   Genes: NKCLLO_01455

Genes: NKCLLO_00932, NKCLLO_00155, NKCLLO_04377, NKCLLO_03958, NKCLLO_01893, NKCLLO_01455, NKCLLO_00154